Gut microbiome atlas model msp_1432: Glyoxylate and dicarboxylate metabolism
Organism: Citrobacter koseri (metagenomic species pangenome msp_1432)
3 reactions.
The model file names no subsystems; reactions are grouped by the subsystem or pathway that their identifiers have in BiGG, VMH, KEGG or MetaCyc, so a group may be only a fragment of its pathway.

- NAD + Formate → NADH + CO2 in the cytosol. Formate:NAD+ oxidoreductase (EC 1.2.1.2), no gene assigned.
- H2O + NAD + Glycolaldehyde → NADH + 2 H+ + Glycolate in the cytosol. glycolaldehyde:NAD+ oxidoreductase (EC 1.2.1.21), no gene assigned.
- O2 + Glycolate → H2O2 + Glyoxalate in the cytosol. (S)-2-Hydroxy-acid:oxygen 2-oxidoreductase (EC 1.1.3.15), no gene assigned.